Generated by homology with MetaCyc database (JunGeng/Microbiota-D3): L-cysteine biosynthesis IX (Trichomonas vaginalis)
Organism: Eubacterium limosum
3 reactions and 3 genes.

1. O-phosphoserine sulfhydrylase (2.5.1.65-RXN), EC 2.5.1.65
   3-phospho-L-serine + hydrogen sulfide => L-cysteine + phosphate  (system)
   Genes: WP_038351134.1

2. phosphoserine transaminase;phosphoserine aminotransferase;3-phosphoserine aminotransferase (PSERTRANSAM-RXN), EC 2.6.1.52
   2-oxoglutarate + 3-phospho-L-serine <=> 3-phosphooxypyruvate + L-glutamate  (system)
   Genes: serC [WP_038350820.1]

3. D-3-phosphoglycerate dehydrogenase (PGLYCDEHYDROG-RXN), EC 1.1.1.95
   3-phospho-D-glycerate + NAD+ <=> 3-phosphooxypyruvate + NADH + H+  (system)
   Genes: B2M23_RS00270 [WP_038350819.1]